One subsystem of lb-wt_stationary_phaseContext_Model (extrevaro/e-merlin), a genome-scale metabolic model of Pseudomonas putida KT2440: 42 reactions and 24 genes.
The model file names no subsystems; reactions are grouped by the subsystem or pathway that their identifiers have in BiGG, VMH, KEGG or MetaCyc, so a group may be only a fragment of its pathway.

- FAD + Stearoyl-CoA (n-C18:0CoA) <=> FADH2 + Trans-Octadec-2-enoyl-CoA in the cytosol. Acyl-CoA dehydrogenase (octadecanoyl-CoA), encoded by PP_0368 or PP_1893.
- (S)-3-Hydroxyoctadecanoyl-CoA <=> H2O + Trans-Octadec-2-enoyl-CoA in the cytosol. 3-hydroxyacyl-CoA dehydratase (3-hydroxyoctadecanoyl-CoA) (EC 4.2.1.134, 4.2.1.17), encoded by PP_2136 or PP_2217.
- (S)-3-Hydroxyoctanoyl-CoA <=> H2O + Trans-Oct-2-enoyl-CoA in the cytosol. 3-hydroxyacyl-CoA dehydratase (3-hydroxyoctanoyl-CoA) (EC 4.2.1.17, 4.2.1.74), encoded by PP_2047 or PP_2136 or PP_2217.
- FAD + Octanoyl-CoA (n-C8:0CoA) <=> FADH2 + Trans-Oct-2-enoyl-CoA in the cytosol. Acyl-CoA dehydrogenase (octanoyl-CoA) (EC 1.3.3.6, 1.3.8.7, 1.3.8.8), encoded by PP_1893 or PP_2039 or PP_2048.
- (S)-3-Hydroxydecanoyl-CoA <=> Trans-Dec-2-enoyl-CoA + H2O in the cytosol. 3-hydroxyacyl-CoA dehydratase (3-hydroxydecanoyl-CoA) (EC 4.2.1.17, 4.2.1.74), encoded by PP_2047 or PP_2136 or PP_2217.
- Decanoyl-CoA (n-C10:0CoA) + FAD <=> Trans-Dec-2-enoyl-CoA + FADH2 in the cytosol. Acyl-CoA dehydrogenase (decanoyl-CoA) (EC 1.3.99.3), encoded by PP_1893 or PP_2039 or PP_2048 or PP_2437.
- (S)-3-Hydroxydodecanoyl-CoA <=> Trans-Dodec-2-enoyl-CoA + H2O in the cytosol. 3-hydroxyacyl-CoA dehydratase (3-hydroxydodecanoyl-CoA) (EC 4.2.1.17, 4.2.1.74), encoded by PP_2047 or PP_2136 or PP_2217.
- Dodecanoyl-CoA (n-C12:0CoA) + FAD <=> Trans-Dodec-2-enoyl-CoA + FADH2 in the cytosol. Acyl-CoA dehydrogenase (dodecanoyl-CoA) (EC 1.3.3.6, 1.3.8.7, 1.3.8.8), encoded by PP_1893 or PP_2039 or PP_2048 or PP_2437.
- (S)-3-Hydroxytetradecanoyl-CoA <=> H2O + Trans-Tetradec-2-enoyl-CoA in the cytosol. 3-hydroxyacyl-CoA dehydratase (3-hydroxytetradecanoyl-CoA) (EC 4.2.1.17, 4.2.1.74), encoded by PP_2047 or PP_2136 or PP_2217.
- FAD + Tetradecanoyl-CoA (n-C14:0CoA) <=> FADH2 + Trans-Tetradec-2-enoyl-CoA in the cytosol. Acyl-CoA dehydrogenase (tetradecanoyl-CoA) (EC 1.3.3.6, 1.3.8.7, 1.3.8.8), encoded by PP_1893 or PP_2039 or PP_2048 or PP_2437.
- (S)-3-Hydroxyhexadecanoyl-CoA <=> H2O + Trans-Hexadec-2-enoyl-CoA in the cytosol. 3-hydroxyacyl-CoA dehydratase (3-hydroxyhexadecanoyl-CoA) (EC 4.2.1.17, 4.2.1.74), encoded by PP_2136 or PP_2217.
- FAD + Palmitoyl-CoA (n-C16:0CoA) <=> FADH2 + Trans-Hexadec-2-enoyl-CoA in the cytosol. Acyl-CoA dehydrogenase (hexadecanoyl-CoA) (EC 1.3.3.6, 1.3.8.7, 1.3.8.8), encoded by PP_0368 or PP_1893.
- (S)-3-Hydroxybutanoyl-CoA + NAD+ => Acetoacetyl-CoA + H+ + NADH in the cytosol. 3-hydroxyacyl-CoA dehydrogenase (acetoacetyl-CoA) (EC 1.1.1.35), encoded by PP_2136 or PP_2214 or PP_3755.
- Acetoacetyl-CoA + CoA => 2 Acetyl-CoA in the cytosol. 3-ketoacyl-CoA thiolase (EC 2.3.1.9), encoded by PP_2137 or PP_2215.
- Acetyl-CoA + H+ + Malonyl-[acyl-carrier protein] => Acetoacetyl-ACP + CO2 + CoA in the cytosol. Beta-ketoacyl-ACP synthase (2) (EC 2.3.1.180), encoded by PP_4379 or PP_4545.
- 2 Acetyl-CoA <=> Acetoacetyl-CoA + CoA in the cytosol. Acetyl-CoA C-acetyltransferase (EC 2.3.1.9), encoded by PP_2051 or PP_3754 or PP_4636.
- Acetyl-CoA + ATP C10H12N5O13P3 + Bicarbonate => ADP C10H12N5O10P2 + H+ + Malonyl CoA C24H33N7O19P3S + Phosphate in the cytosol. Acetyl-CoA carboxylase (EC 6.4.1.2), encoded by PP_0558 and PP_0559 and PP_1607 and PP_1996.
- Acyl carrier protein + Malonyl CoA C24H33N7O19P3S <=> CoA + Malonyl-[acyl-carrier protein] in the cytosol. Malonyl-CoA-ACP transacylase (EC 2.3.1.-, 2.3.1.0, 2.3.1.39), encoded by PP_1913 and PP_1915.
- (S)-3-Hydroxyhexanoyl-CoA + NAD+ => 3-Oxohexanoyl-CoA + H+ + NADH in the cytosol. 3-hydroxyacyl-CoA dehydrogenase (3-oxohexanoyl-CoA) (EC 1.1.1.211, 1.1.1.35), encoded by PP_2136 or PP_2214.
- 3-Oxohexanoyl-CoA + CoA => Acetyl-CoA + Butanoyl-CoA in the cytosol. 3-ketoacyl-CoA thiolase, encoded by PP_2137 or PP_2215.
- Butanoyl-CoA + FAD <=> Crotonoyl-CoA + FADH2 in the cytosol. Acyl-CoA dehydrogenase (butanoyl-CoA) (EC 1.3.3.6, 1.3.8.1, 1.3.8.7), encoded by PP_1893 or PP_2216.
- (S)-3-Hydroxybutanoyl-CoA <=> Crotonoyl-CoA + H2O in the cytosol. 3-hydroxyacyl-CoA dehydratase (3-hydroxybutanoyl-CoA) (EC 4.2.1.150, 4.2.1.17, 4.2.1.55), encoded by PP_2136 or PP_2217.
- (S)-3-Hydroxyoctanoyl-CoA + NAD+ => 3-Oxooctanoyl-CoA + H+ + NADH in the cytosol. 3-hydroxyacyl-CoA dehydrogenase (3-oxooctanoyl-CoA) (EC 1.1.1.211, 1.1.1.35), encoded by PP_2136 or PP_2214.
- 3-Oxooctanoyl-CoA + CoA => Acetyl-CoA + Hexanoyl-CoA (n-C6:0CoA) in the cytosol. 3-ketoacyl-CoA thiolase, encoded by PP_2137 or PP_2215.
- FAD + Hexanoyl-CoA (n-C6:0CoA) <=> FADH2 + Trans-Hex-2-enoyl-CoA in the cytosol. Acyl-CoA dehydrogenase (hexanoyl-CoA) (EC 1.3.99.3), encoded by PP_1893 or PP_2039 or PP_2048 or PP_2216.
- (S)-3-Hydroxyhexanoyl-CoA <=> H2O + Trans-Hex-2-enoyl-CoA in the cytosol. 3-hydroxyacyl-CoA dehydratase (3-hydroxyhexanoyl-CoA) (EC 4.2.1.17, 4.2.1.74), encoded by PP_2047 or PP_2136 or PP_2217.
- (S)-3-Hydroxydecanoyl-CoA + NAD+ => 3-Oxodecanoyl-CoA + H+ + NADH in the cytosol. 3-hydroxyacyl-CoA dehydrogenase (3-oxodecanoyl-CoA) (EC 1.1.1.211, 1.1.1.35), encoded by PP_2136 or PP_2214.
- 3-Oxodecanoyl-CoA + CoA => Acetyl-CoA + Octanoyl-CoA (n-C8:0CoA) in the cytosol. 3-ketoacyl-CoA thiolase, encoded by PP_2137 or PP_2215.
- (S)-3-Hydroxydodecanoyl-CoA + NAD+ => 3-Oxododecanoyl-CoA + H+ + NADH in the cytosol. 3-hydroxyacyl-CoA dehydrogenase (3-oxododecanoyl-CoA) (EC 1.1.1.211, 1.1.1.35), encoded by PP_2136 or PP_2214.
- 3-Oxododecanoyl-CoA + CoA => Acetyl-CoA + Decanoyl-CoA (n-C10:0CoA) in the cytosol. 3-ketoacyl-CoA thiolase, encoded by PP_2137 or PP_2215.
- (S)-3-Hydroxytetradecanoyl-CoA + NAD+ => 3-Oxotetradecanoyl-CoA + H+ + NADH in the cytosol. 3-hydroxyacyl-CoA dehydrogenase (3-oxotetradecanoyl-CoA) (EC 1.1.1.211, 1.1.1.35), encoded by PP_2136 or PP_2214.
- 3-Oxotetradecanoyl-CoA + CoA => Acetyl-CoA + Dodecanoyl-CoA (n-C12:0CoA) in the cytosol. 3-ketoacyl-CoA thiolase, encoded by PP_2137 or PP_2215.
- (S)-3-Hydroxyhexadecanoyl-CoA + NAD+ => 3-Oxohexadecanoyl-CoA + H+ + NADH in the cytosol. 3-hydroxyacyl-CoA dehydrogenase (3-oxohexadecanoyl-CoA) (EC 1.1.1.211, 1.1.1.35), encoded by PP_2136 or PP_2214.
- 3-Oxohexadecanoyl-CoA + CoA => Acetyl-CoA + Tetradecanoyl-CoA (n-C14:0CoA) in the cytosol. 3-ketoacyl-CoA thiolase, encoded by PP_2137 or PP_2215.
- (S)-3-Hydroxyoctadecanoyl-CoA + NAD+ => 3-Oxooctadecanoyl-CoA + H+ + NADH in the cytosol. 3-hydroxyacyl-CoA dehydrogenase (3-oxooctadecanoyl-CoA) (EC 1.1.1.35), encoded by PP_2136 or PP_2217.
- 3-Oxooctadecanoyl-CoA + CoA => Acetyl-CoA + Palmitoyl-CoA (n-C16:0CoA) in the cytosol. Acetyl-CoA acyltransferase (hexadecanoyl-CoA), (r), encoded by PP_2137 or PP_2215.
- 3-Hydroxypentoyl-CoA + NAD+ => 3-Ocopentanoyl-CoA + H+ + NADH in the cytosol. 3-hydroxyacyl-CoA dehydrogenase (3-hydroxyacyl-CoA dehydrogenase (3-oxovaleryl-CoA)), encoded by PP_2136 or PP_2214.
- 3-Ocopentanoyl-CoA + CoA => Acetyl-CoA + Propanoyl-CoA in the cytosol. Acetyl-CoA C-acyltransferase (3-oxovaleryl-CoA), encoded by PP_2137 or PP_2215.
- Hexadecenoyl-CoA (n-C16:1CoA) => Trans-Hexadec-2-enoyl-CoA in the cytosol. 3-cis-2-trans-enoyl-CoA isomerase (EC 5.3.3.8), encoded by PP_2136.
- Octadecenoyl-CoA (n-C18:1CoA) => Trans-Octadec-2-enoyl-CoA in the cytosol. 3-cis-2-trans-enoyl-CoA isomerase (EC 5.3.3.8), encoded by PP_2136.
- Tetradecenoyl-CoA (n-C14:1CoA) => Trans-Tetradec-2-enoyl-CoA in the cytosol. 3-cis-2-trans-enoyl-CoA isomerase (EC 5.3.3.8), encoded by PP_2136.
- 3-Hydroxypentoyl-CoA <=> H2O + Pent-2-enoyl-CoA in the cytosol. 3-hydroxyacyl-CoA dehydratase (3-hydroxypentanoyl-CoA), encoded by PP_2136 or PP_2217.

Genes: PP_1893, PP_2039, PP_2048, PP_2437, PP_0368, PP_2047, PP_2136, PP_2217, PP_2214, PP_3755, PP_4379, PP_4545, PP_2137, PP_2215, PP_1913, PP_1915, PP_2051, PP_3754, PP_4636, PP_0558, PP_0559, PP_1607, PP_1996, PP_2216

Subsystem: Membrane Lipid Metabolism